KBase model GCF_000092905.1: Glyoxylate and dicarboxylate metabolism
Organism: Kyrpidia tusciae DSM 2912
15 reactions and 21 genes.
The model file names no subsystems; reactions are grouped by the subsystem or pathway that their identifiers have in BiGG, VMH, KEGG or MetaCyc, so a group may be only a fragment of its pathway.

1. (3R)-3-Hydroxybutanoyl-CoA hydro-lyase (rxn02168_c0), EC 4.2.1.55
   (R)-3-Hydroxybutanoyl-CoA <=> H2O + Crotonyl-CoA  (cytosol)
   Genes: BTUS_RS15180
   KEGG R03027

2. (R)-Glycerate:NAD+ oxidoreductase (rxn01280_c0), EC 1.1.1.60
   NAD + Glycerate <=> NADH + H+ + Tartronate semialdehyde  (cytosol)
   Genes: BTUS_RS04730
   KEGG R01745

3. (R)-Glycerate:NADP+ oxidoreductase (rxn01281_c0), EC 1.1.1.60
   NADP + Glycerate <=> NADPH + H+ + Tartronate semialdehyde  (cytosol)
   Genes: BTUS_RS04730
   KEGG R01747

4. isocitrate glyoxylate-lyase (succinate-forming) (rxn00336_c0), EC 4.1.3.1
   Isocitrate <=> Succinate + Glyoxalate  (cytosol)
   Genes: BTUS_RS05055
   KEGG R00479

5. Glycolate:NADP+ oxidoreductase (rxn00324_c0), EC 1.1.1.26, 1.1.1.79
   NADP + Glycolate <=> NADPH + Glyoxalate + H+  (cytosol)
   Genes: BTUS_RS01940
   KEGG R00465

6. Glycolate:NAD+ oxidoreductase (rxn00512_c0), EC 1.1.1.26, 1.1.1.29, 1.1.99.14
   NAD + Glycolate <=> NADH + Glyoxalate + H+  (cytosol)
   Genes: BTUS_RS01940
   KEGG R00717

7. aldehyde dehydrogenase (glyoxylate, NAD) (rxn05734_c0)
   H2O + NAD + Glyoxalate <=> NADH + 2 H+ + Oxalate  (cytosol)
   Genes: BTUS_RS06425 and BTUS_RS08595 and BTUS_RS15230 and BTUS_RS11755 and BTUS_RS07745 and BTUS_RS05345 and BTUS_RS15765 and BTUS_RS04265

8. (R)-3-Hydroxybutanoyl-CoA:NADP+ oxidoreductase (rxn01453_c0), EC 1.1.1.36
   NADP + (R)-3-Hydroxybutanoyl-CoA <=> NADPH + H+ + Acetoacetyl-CoA  (cytosol)
   Genes: BTUS_RS07910
   KEGG R01977

9. tartrate dehydrogenase (rxn04143_c0), EC 1.1.1.93
   NAD + Tartrate <=> NADH + H+ + Oxaloglycolate  (cytosol)
   Genes: BTUS_RS15235
   KEGG R06180

10. meso-Tartaric acid:NAD+ oxidoreductase (rxn01847_c0), EC 1.1.1.93
   NAD + meso-Tartrate <=> NADH + H+ + Oxaloglycolate  (cytosol)
   Genes: BTUS_RS15235
   KEGG R02545

11. 10-Formyltetrahydrofolate amidohydrolase (rxn00691_c0), EC 3.5.1.10
   H2O + 10-Formyltetrahydrofolate => Formate + H+ + Tetrahydrofolate  (cytosol)
   Genes: BTUS_RS01460
   KEGG R00944

12. Formate:NAD+ oxidoreductase (rxn00371_c0), EC 1.17.1.9, 1.2.1.2
   NAD + Formate => NADH + CO2  (cytosol)
   Genes: BTUS_RS05525 or BTUS_RS12405 or BTUS_RS05515
   KEGG R00519

13. L-Glutamate:ferredoxin oxidoreductase (transaminating) (rxn12822_c0), EC 1.4.7.1
   2 L-Glutamate + 2 Oxidizedferredoxin <=> 2-Oxoglutarate + L-Glutamine + 2 H+ + 2 Reducedferredoxin  (cytosol)
   Genes: BTUS_RS09970 and BTUS_RS05920
   KEGG R00021

14. glycolaldehyde:NAD+ oxidoreductase (rxn00979_c0), EC 1.2.1.21
   H2O + NAD + Glycolaldehyde => NADH + 2 H+ + Glycolate  (cytosol)
   KEGG R01333

15. Glycolate:oxygen 2-oxidoreductase (rxn00333_c0), EC 1.1.3.15
   O2 + Glycolate => H2O2 + Glyoxalate  (cytosol)
   Genes: BTUS_RS13130
   KEGG R00475

Genes: BTUS_RS15180, BTUS_RS04730, BTUS_RS05055, BTUS_RS01940, BTUS_RS07910, BTUS_RS06425, BTUS_RS08595, BTUS_RS15230, BTUS_RS11755, BTUS_RS07745, BTUS_RS05345, BTUS_RS15765, BTUS_RS04265, BTUS_RS15235, BTUS_RS13130, BTUS_RS01460, BTUS_RS09970, BTUS_RS05920, BTUS_RS05525, BTUS_RS12405, BTUS_RS05515